Lactobacillus delbrueckii subsp. bulgaricus strain Vib27 (Tjmoutinho/Lactobacillus): genome-scale metabolic model of Lactobacillus delbrueckii subsp. bulgaricus
File 1585.10.xml in the GitHub repository Tjmoutinho/Lactobacillus.

The model has 935 reactions, 1027 metabolites and 464 genes. Metabolites by compartment: cytosol 937, extracellular 90.
The model file names no subsystems; reactions are grouped by the subsystem or pathway that their identifiers have in BiGG, VMH, KEGG or MetaCyc, so a group may be only a fragment of its pathway.

Subsystems (reactions, genes):
- Reactions with no subsystem: 262, 186
- Transport: 91, 71
- Exchange and demand reactions: 91, 0
- Purine metabolism: 47, 35
- Pyrimidine metabolism: 40, 39
- Fatty acid biosynthesis: 18, 4
- Glycolysis / Gluconeogenesis: 17, 22
- Glycine, serine and threonine metabolism: 17, 21
- Porphyrin and chlorophyll metabolism: 16, 2
- Cysteine and methionine metabolism: 15, 17
- Amino sugar and nucleotide sugar metabolism: 12, 10
- One carbon pool by folate: 11, 7
- Pentose phosphate pathway: 11, 10
- Pantothenate and CoA biosynthesis: 10, 5
- Nicotinate and nicotinamide metabolism: 10, 8
- Glycerophospholipid metabolism: 9, 12
- Alanine, aspartate and glutamate metabolism: 9, 8
- Terpenoid backbone biosynthesis: 9, 8
- Riboflavin metabolism: 8, 6
- Peptidoglycan biosynthesis: 7, 5
- Lysine biosynthesis: 7, 4
- Arginine and proline metabolism: 7, 7
- Vitamin B6 metabolism: 7, 6
- Pyruvate metabolism: 7, 15
- Fructose and mannose metabolism: 7, 6
- Naphthalene degradation: 7, 5
- Folate biosynthesis: 6, 3
- Propanoate metabolism: 6, 6
- Galactose metabolism: 6, 8
- Primary bile acid biosynthesis: 6, 3
- Fatty acid elongation: 6, 1
- Anthocyanin biosynthesis: 6, 1
- Histidine metabolism: 6, 7
- Ubiquinone and other terpenoid-quinone biosynthesis: 6, 0
- Tryptophan metabolism: 5, 2
- Pentose and glucuronate interconversions: 5, 5
- Streptomycin biosynthesis: 4, 6
- Atrazine degradation: 4, 3
- Retinol metabolism: 4, 5
- Glyoxylate and dicarboxylate metabolism: 4, 3
- Valine, leucine and isoleucine degradation: 4, 2
- Thiamine metabolism: 4, 7
- Tyrosine metabolism: 4, 9
- Sphingolipid metabolism: 3, 2
- Starch and sucrose metabolism: 3, 5
- Geraniol degradation: 3, 1
- Chloroalkane and chloroalkene degradation: 3, 5
- Drug metabolism - cytochrome P450: 3, 4
- Glutathione metabolism: 3, 3
- D-Glutamine and D-glutamate metabolism: 3, 3
- Limonene and pinene degradation: 2, 1
- Methane metabolism: 2, 5
- beta-Alanine metabolism: 2, 2
- Phenylalanine, tyrosine and tryptophan biosynthesis: 2, 2
- Ascorbate and aldarate metabolism: 2, 2
- Taurine and hypotaurine metabolism: 2, 2
- Phenylalanine metabolism: 2, 5
- Fatty Acid Degradation: 2, 5
- Steroid biosynthesis: 2, 1
- Carbon fixation in photosynthetic organisms: 2, 2
- Ether lipid metabolism: 2, 1
- Polycyclic aromatic hydrocarbon degradation: 2, 1
- D-Alanine metabolism: 2, 2
- Carotenoid biosynthesis: 2, 3
- Glycerolipid metabolism: 2, 7
- Glycosphingolipid biosynthesis - ganglio series: 2, 2
- Drug metabolism - other enzymes: 2, 2
- Benzoate degradation: 2, 1
- glycine betaine biosynthesis IV (from glycine): 2, 0
- S-adenosyl-L-methionine cycle I: 1, 2
- homospermidine biosynthesis: 1, 1
- (aminomethyl)phosphonate degradation: 1, 1
- Tropane, piperidine and pyridine alkaloid biosynthesis: 1, 1
- Phosphonate and phosphinate metabolism: 1, 1
- pyruvate fermentation to opines: 1, 1
- poly(ribitol phosphate) wall teichoic acid biosynthesis I (B. subtilis): 1, 1
- fructan biosynthesis: 1, 1
- glycerol degradation I: 1, 2
- citrate lyase activation: 1, 1
- Clavulanic acid biosynthesis: 1, 1
- Synthesis and degradation of ketone bodies: 1, 1
- succinoglycan biosynthesis: 1, 3
- Lysine degradation: 1, 0
- Flavone and flavonol biosynthesis: 1, 1
- Butanoate metabolism: 1, 1
- rubber biosynthesis: 1, 1
- Nitrogen metabolism: 1, 1
- sophoraflavanone G biosynthesis: 1, 1
- heterolactic fermentation: 1, 1
- ATP biosynthesis: 1, 5
- Citrate cycle (TCA cycle): 1, 1
- Lipopolysaccharide biosynthesis: 1, 1
- superpathway of methylglyoxal degradation: 1, 3
- lactose degradation II: 1, 1
- Cyanoamino acid metabolism: 1, 1
- Metabolism of xenobiotics by cytochrome P450: 1, 4
- L-methionine salvage from L-homocysteine: 1, 2
- L-lysine biosynthesis V: 1, 1
- C5-Branched dibasic acid metabolism: 1, 1
- sedoheptulose bisphosphate bypass: 1, 4
- pentose phosphate pathway (oxidative branch) I: 1, 1
- 2'-deoxymugineic acid phytosiderophore biosynthesis: 1, 1
- enterobacterial common antigen biosynthesis: 1, 0
- superpathway of chorismate metabolism: 1, 0
- L-leucine degradation I: 1, 0
- trehalose biosynthesis I: 1, 0
- L-isoleucine degradation I: 1, 0

Biomass reaction GramPositiveBiomass auto biomass: 41.2914 ATP + 0.00793966 NAD + 0.00793966 NADP + 0.00793966 CoA + 0.00793966 FAD + 0.00793966 Pyridoxal phosphate + 0.00793966 S-Adenosyl-L-methionine + 0.261005 L-Glutamate + 0.00793966 Heme + 0.00793966 Mn2+ + 0.409331 Glycine + 0.00793966 Zn2+ + 0.267561 L-Alanine + 0.0424026 GTP + 0.323695 L-Lysine + 0.148326 L-Aspartate + 0.00793966 GSH + 0.00793966 Sulfate + 0.193398 L-Arginine + 0.0261242 CTP + 0.261005 L-Glutamine + 0.216753 L-Serine + 0.00793966 TPP + 0.00793966 Cu2+ + 0.113498 L-Methionine + 0.0282247 UTP + 0.00793966 Ca2+ + 0.0544956 L-Tryptophan + 0.176189 L-Phenylalanine + 41.257 H+ + 0.11104 L-Tyrosine + 0.056954 L-Cysteine + 0.00793966 Tetrahydrofolate + 0.00793966 Cl- + 0.34746 L-Leucine + 0.0135953 dATP + 0.00793966 Putrescine + 0.0819482 L-Histidine + 0.161028 L-Proline + 0.148326 L-Asparagine + 0.00793966 Co2+ + 0.307716 L-Valine + 0.186842 L-Threonine + 0.00793966 Calomide + 0.00793966 10-Formyltetrahydrofolate + 0.00793966 K+ + 0.00793966 Riboflavin + 0.0132782 dGTP + 0.00793966 Mg + 0.00793966 Spermidine + 0.270429 L-Isoleucine + 0.00793966 5-Methyltetrahydrofolate + 0.0132782 dCTP + 0.0135953 TTP + 0.00793966 Siroheme + 0.00180606 Bactoprenyl diphosphate + 0.00793966 Fe2+ + 0.00793966 fe3 + 0.00180606 tcam + 0.00793966 ACP + 0.00793966 2-Demethylmenaquinone 8 + 0.00793966 Menaquinone 8 + 0.00858713 phosphatidylethanolamine dioctadecanoyl + 0.00858713 Phosphatidylglycerol dioctadecanoyl + 0.00793966 Ubiquinone-8 + 0.00180606 Peptidoglycan polymer (n subunits) + 0.00180606 glycerol teichoic acid (n=45), linked, unsubstituted + 0.00180606 glycerol teichoic acid (n=45), linked, D-ala substituted + 0.00180606 glycerol teichoic acid (n=45), linked, glucose substituted + 0.00858713 Diisoheptadecanoylphosphatidylethanolamine + 0.00858713 Dianteisoheptadecanoylphosphatidylethanolamine + 0.00858713 Diisoheptadecanoylphosphatidylglycerol + 0.00858713 Dianteisoheptadecanoylphosphatidylglycerol + 0.00180606 Stearoyllipoteichoic acid (n=24), linked, unsubstituted + 0.00180606 Isoheptadecanoyllipoteichoic acid (n=24), linked, unsubstituted + 0.00180606 Anteisoheptadecanoyllipoteichoic acid (n=24), linked, unsubstituted + 0.00180606 Stearoyllipoteichoic acid (n=24), linked, glucose substituted + 0.00180606 Isoheptadecanoyllipoteichoic acid (n=24), linked, glucose substituted + 0.00180606 Anteisoheptadecanoyllipoteichoic acid (n=24), linked, glucose substituted + 0.00180606 Stearoyllipoteichoic acid (n=24), linked, N-acetyl-D-glucosamine + 0.00180606 Isoheptadecanoyllipoteichoic acid (n=24), linked, N-acetyl-D-glucosamine + 0.00180606 Anteisoheptadecanoyllipoteichoic acid (n=24), linked, N-acetyl-D-glucosamine + 0.00180606 Stearoyllipoteichoic acid (n=24), linked, D-alanine substituted + 0.00180606 Isoheptadecanoyllipoteichoic acid (n=24), linked, D-alanine substituted + 0.00180606 Anteisoheptadecanoyllipoteichoic acid (n=24), linked, D-alanine substituted + 0.00858713 Stearoylcardiolipin (B. subtilis) + 0.00858713 Isoheptadecanoylcardiolipin (B. subtilis) + 0.00858713 Anteisoheptadecanoylcardiolipin (B. subtilis) + Protein biosynthesis + DNA replication + RNA transcription => 45.354 H2O + 41.257 ADP + 41.2491 Phosphate + 0.184893 PPi + 0.00793966 Dimethylbenzimidazole + 0.00793966 Cobinamide + Biomass + 0.00793966 apo-ACP + 0.00722423 Peptidoglycan polymer (n-1 subunits)